KBase model GCF_000007825.1: genome-scale metabolic model of Bacillus cereus ATCC 14579

The model has 1369 reactions, 1194 metabolites and 1037 genes. Metabolites by compartment: cytosol 1077, extracellular space 117.
The model file names no subsystems; reactions are grouped by the subsystem or pathway that their identifiers have in BiGG, VMH, KEGG or MetaCyc, so a group may be only a fragment of its pathway.

Subsystems (reactions, genes):
- Reactions with no subsystem: 271, 234
- Exchange and demand reactions: 120, 0
- Glycerophospholipid metabolism: 105, 23
- Transport: 80, 135
- Purine metabolism: 62, 50
- Pyrimidine metabolism: 58, 44
- Transport, Inner Membrane: 39, 59
- Arginine and proline metabolism: 32, 33
- Fatty acid biosynthesis: 29, 22
- Cysteine and methionine metabolism: 26, 31
- Glycine, serine and threonine metabolism: 24, 34
- Porphyrin and chlorophyll metabolism: 22, 18
- Valine, leucine and isoleucine degradation: 21, 16
- Glycolysis / Gluconeogenesis: 21, 30
- Phenylalanine, tyrosine and tryptophan biosynthesis: 19, 21
- Fatty acid elongation: 17, 6
- Ubiquinone and other terpenoid-quinone biosynthesis: 17, 15
- Pentose phosphate pathway: 16, 18
- Folate biosynthesis: 15, 13
- Inorganic Ion Transport and Metabolism: 14, 23
- Glyoxylate and dicarboxylate metabolism: 14, 21
- Histidine metabolism: 14, 16
- Alanine, aspartate and glutamate metabolism: 14, 24
- Propanoate metabolism: 13, 12
- Oxidative Phosphorylation: 12, 25
- Nicotinate and nicotinamide metabolism: 12, 14
- Citrate cycle (TCA cycle): 11, 10
- Pantothenate and CoA biosynthesis: 11, 13
- Amino sugar and nucleotide sugar metabolism: 11, 17
- Terpenoid backbone biosynthesis: 10, 10
- Lysine biosynthesis: 9, 6
- Riboflavin metabolism: 9, 7
- Valine, leucine and isoleucine biosynthesis: 9, 8
- Pyruvate metabolism: 8, 14
- Thiamine metabolism: 8, 7
- One carbon pool by folate: 8, 6
- Starch and sucrose metabolism: 7, 8
- Alternate Carbon Metabolism: 7, 5
- Streptomycin biosynthesis: 6, 8
- Tryptophan metabolism: 6, 7
- Transport, extracellular: 6, 10
- Peptidoglycan biosynthesis: 5, 7
- beta-Alanine metabolism: 5, 6
- Phenylalanine metabolism: 5, 7
- Nitrogen metabolism: 5, 5
- Butanoate metabolism: 5, 11
- Cofactor and Prosthetic Group Biosynthesis: 4, 9
- Lysine degradation: 4, 6
- Vitamin B6 metabolism: 4, 5
- Fructose and mannose metabolism: 4, 3
- Sulfur metabolism: 4, 3
- Galactose metabolism: 4, 9
- Glycerolipid metabolism: 4, 7
- Methane metabolism: 3, 4
- Transport, Vacuolar: 3, 6
- Inositol phosphate metabolism: 3, 2
- Fatty Acid Degradation: 3, 6
- D-Alanine metabolism: 3, 4
- Citric Acid Cycle: 3, 4
- D-Glutamine and D-glutamate metabolism: 3, 4
- Biotin metabolism: 3, 4
- Biosynthesis of siderophore group nonribosomal peptides: 2, 8
- Benzoate degradation: 2, 3
- glycerol-3-phosphate to cytochrome bo oxidase electron transfer: 2, 1
- Ascorbate and aldarate metabolism: 2, 1
- Taurine and hypotaurine metabolism: 2, 2
- Naphthalene degradation: 2, 3
- Phosphonate and phosphinate metabolism: 2, 2
- Carbon fixation in photosynthetic organisms: 2, 2
- Aminobenzoate degradation: 2, 3
- Pentose and glucuronate interconversions: 2, 6
- superpathway of chorismate metabolism: 2, 1
- Glutathione metabolism: 2, 7
- adenosylcobalamin biosynthesis II (aerobic): 2, 2
- aerobic respiration I (cytochrome c): 2, 8
- Synthesis and degradation of ketone bodies: 2, 2
- long-chain fatty acid activation: 2, 5
- Valine, leucine, and isoleucine metabolism: 2, 2
- S-adenosyl-L-methionine cycle I: 1, 1
- (aminomethyl)phosphonate degradation: 1, 1
- Methionine Metabolism: 1, 1
- Cysteine Metabolism: 1, 2
- spermine and spermidine degradation I: 1, 1
- Purine and Pyrimidine Biosynthesis: 1, 2
- poly(ribitol phosphate) wall teichoic acid biosynthesis I (B. subtilis): 1, 2
- glycerol degradation I: 1, 1
- Teichoic acid biosynthesis: 1, 2
- superpathway of phospholipid biosynthesis I (bacteria): 1, 2
- 1,3-propanediol biosynthesis (engineered): 1, 3
- Lipopolysaccharide biosynthesis: 1, 1
- Lipoic acid metabolism: 1, 1
- superoxide radicals degradation: 1, 4
- TCA cycle VII (acetate-producers): 1, 1
- Oxidoreduction of electron transfer metabolites: 1, 12
- rubber biosynthesis: 1, 1
- Alanine and Aspartate Metabolism: 1, 1
- formaldehyde oxidation II (glutathione-dependent): 1, 1
- molybdenum cofactor biosynthesis: 1, 1
- heterolactic fermentation: 1, 2
- ATP biosynthesis: 1, 9
- Carbohydrates and related molecules: 1, 1
- acetoin degradation: 1, 4
- ophiobolin F biosynthesis: 1, 2
- enterobacterial common antigen biosynthesis: 1, 1
- Quinone Biosynthesis: 1, 2
- pyruvate to cytochrome bo oxidase electron transfer: 1, 1
- Methionine and cysteine metabolism: 1, 1
- Central Metabolism: 1, 2
- Carbon fixation pathways in prokaryotes: 1, 3
- superpathway of cytosolic glycolysis (plants), pyruvate dehydrogenase and TCA cycle: 1, 2
- Channel-type facilitator: 1, 2
- Styrene degradation: 1, 1
- Nucleotide Metabolism: 1, 1
- arsenic detoxification (mammals): 1, 3
- superpathway of histidine, purine, and pyrimidine biosynthesis: 1, 2
- Transport, Outer Membrane Porin: 1, 2
- sedoheptulose bisphosphate bypass: 1, 1
- pyruvate fermentation to ethanol II: 1, 1
- Transport, periplasmatic: 1, 8
- Fatty acid activation: 1, 5
- Fatty acid synthesis: 1, 0
- trehalose biosynthesis I: 1, 0
- L-lysine biosynthesis I: 1, 0

Biomass reaction GramPositiveBiomass auto biomass: 41.2914 ATP + 0.00793966 NAD + 0.00793966 NADP + 0.00793966 CoA + 0.00793966 FAD + 0.00793966 Pyridoxal phosphate + 0.00793966 S-Adenosyl-L-methionine + 0.261005 L-Glutamate + 0.00793966 Heme + 0.00793966 Mn2+ + 0.409331 Glycine + 0.00793966 Zn2+ + 0.267561 L-Alanine + 0.0424026 GTP + 0.323695 L-Lysine + 0.148326 L-Aspartate + 0.00793966 GSH + 0.00793966 Sulfate + 0.193398 L-Arginine + 0.0261242 CTP + 0.261005 L-Glutamine + 0.216753 L-Serine + 0.00793966 TPP + 0.00793966 Cu2+ + 0.113498 L-Methionine + 0.0282247 UTP + 0.00793966 Ca2+ + 0.0544956 L-Tryptophan + 0.176189 L-Phenylalanine + 41.257 H+ + 0.11104 L-Tyrosine + 0.056954 L-Cysteine + 0.00793966 Tetrahydrofolate + 0.00793966 Cl- + 0.34746 L-Leucine + 0.0173897 dATP + 0.00793966 Putrescine + 0.0819482 L-Histidine + 0.161028 L-Proline + 0.148326 L-Asparagine + 0.00793966 Co2+ + 0.307716 L-Valine + 0.186842 L-Threonine + 0.00793966 Calomide + 0.00793966 10-Formyltetrahydrofolate + 0.00793966 K+ + 0.00793966 Riboflavin + 0.00948775 dGTP + 0.00793966 Mg + 0.00793966 Spermidine + 0.270429 L-Isoleucine + 0.00793966 5-Methyltetrahydrofolate + 0.00948775 dCTP + 0.0173897 TTP + 0.00793966 Siroheme + 0.00180606 Bactoprenyl diphosphate + 0.00793966 Fe2+ + 0.00793966 fe3 + 0.00180606 tcam + 0.00793966 ACP + 0.00793966 2-Demethylmenaquinone 8 + 0.00793966 Menaquinone 8 + 0.00858713 phosphatidylethanolamine dioctadecanoyl + 0.00858713 Phosphatidylglycerol dioctadecanoyl + 0.00793966 Ubiquinone-8 + 0.00180606 Peptidoglycan polymer (n subunits) + 0.00180606 glycerol teichoic acid (n=45), linked, unsubstituted + 0.00180606 glycerol teichoic acid (n=45), linked, D-ala substituted + 0.00180606 glycerol teichoic acid (n=45), linked, glucose substituted + 0.00858713 Diisoheptadecanoylphosphatidylethanolamine + 0.00858713 Dianteisoheptadecanoylphosphatidylethanolamine + 0.00858713 Diisoheptadecanoylphosphatidylglycerol + 0.00858713 Dianteisoheptadecanoylphosphatidylglycerol + 0.00180606 Stearoyllipoteichoic acid (n=24), linked, unsubstituted + 0.00180606 Isoheptadecanoyllipoteichoic acid (n=24), linked, unsubstituted + 0.00180606 Anteisoheptadecanoyllipoteichoic acid (n=24), linked, unsubstituted + 0.00180606 Stearoyllipoteichoic acid (n=24), linked, glucose substituted + 0.00180606 Isoheptadecanoyllipoteichoic acid (n=24), linked, glucose substituted + 0.00180606 Anteisoheptadecanoyllipoteichoic acid (n=24), linked, glucose substituted + 0.00180606 Stearoyllipoteichoic acid (n=24), linked, N-acetyl-D-glucosamine + 0.00180606 Isoheptadecanoyllipoteichoic acid (n=24), linked, N-acetyl-D-glucosamine + 0.00180606 Anteisoheptadecanoyllipoteichoic acid (n=24), linked, N-acetyl-D-glucosamine + 0.00180606 Stearoyllipoteichoic acid (n=24), linked, D-alanine substituted + 0.00180606 Isoheptadecanoyllipoteichoic acid (n=24), linked, D-alanine substituted + 0.00180606 Anteisoheptadecanoyllipoteichoic acid (n=24), linked, D-alanine substituted + 0.00858713 Stearoylcardiolipin (B. subtilis) + 0.00858713 Isoheptadecanoylcardiolipin (B. subtilis) + 0.00858713 Anteisoheptadecanoylcardiolipin (B. subtilis) + Protein biosynthesis + DNA replication + RNA transcription => 45.354 H2O + 41.257 ADP + 41.2491 Phosphate + 0.184901 PPi + 0.00793966 Dimethylbenzimidazole + 0.00793966 Cobinamide + Biomass + 0.00793966 apo-ACP + 0.00722423 Peptidoglycan polymer (n-1 subunits)